32021.6 (emmamglass/Bacterial_Pathogens_GENRE_Database): Methane metabolism
Organism: Campylobacter jejuni subsp. doylei
5 reactions and 5 genes.
The model file names no subsystems; reactions are grouped by the subsystem or pathway that their identifiers have in BiGG, VMH, KEGG or MetaCyc, so a group may be only a fragment of its pathway.
Gene identifiers with a prefix, such as meb:Abm4_1633, appear to be sequence matches in KEGG and can belong to other species.

1. Hydrogen:Coenzyme F420 Oxidoreductase, EC 1.12.98.1
   Coenzyme F420 + H+ + H2 ⇌ Reduced coenzyme F420  (cytosol)
   Genes: meb:Abm4_1633

2. Formate dehydrogenase (NADP+), EC 1.17.1.10, 1.2.1.43
   NADP + Formate → NADPH + CO2  (cytosol)
   Genes: des:DSOUD_3426

3. 5,10-methylenetetrahydromethanopterin:glycine hydroxymethyltransferase, EC 2.1.2.-, 2.1.2.1
   L-Serine + H4MPT ⇌ 5,10-Methylenetetrahydromethanopterin + H2O + Glycine  (cytosol)
   Genes: cjd:JJD26997_1555

4. Fructose-Bisphosphate Aldolase, Putative, EC 4.1.2.13
   Glycerone-phosphate + Glyceraldehyde3-phosphate ⇌ D-fructose-1,6-bisphosphate  (cytosol)
   Genes: cjd:JJD26997_1072

5. Fructose-1,6-Bisphosphatase, Putative / D-Fructose-1,6-Bisphosphate 1-Phosphohydrolase, Putative / Fbpase, Putative, EC 3.1.3.11
   H2O + D-fructose-1,6-bisphosphate ⇌ Phosphate + D-fructose-6-phosphate  (cytosol)
   Genes: cjd:JJD26997_0990